53346.53 (emmamglass/PATHGENN): Drug metabolism - other enzymes
Organism: Enterococcus mundtii
8 reactions and 14 genes.
The model file names no subsystems; reactions are grouped by the subsystem or pathway that their identifiers have in BiGG, VMH, KEGG or MetaCyc, so a group may be only a fragment of its pathway.
The model names genes by KEGG entries, such as emu:EMQU_2355. These are probably homologs, not this organism's own genes.

1. ATP:5-fluorodeoxyuridine 5'-phosphotransferase, EC 2.7.1.21
   ATP + Floxuridine ⇌ 5-Fluorodeoxyuridine monophosphate + ADP + H+  (cytosol)
   Genes: emu:EMQU_2355

2. 5'-deoxy-5-fluorocytidine aminohydrolase, EC 3.5.4.5
   5'-Deoxy-5-fluorocytidine + H2O + H+ ⇌ Doxifluridine + NH3  (cytosol)
   Genes: sagp:V193_04415 or emu:EMQU_0066 or dau:Daud_2046

3. ATP:5-fluorouridine 5'-phosphotransferase, EC 2.7.1.48
   5-Fluorouridine + ATP ⇌ 5-Fluorouridine monophosphate + ADP + H+  (cytosol)
   Genes: dfs:HGD76_05400 or emu:EMQU_0198

4. 6-Methylthiopurine 5'-Monophosphate Ribonucleotide:Diphosphate Phospho-D-Ribosyltransferase, EC 2.4.2.8
   6-Methylmercaptopurine + PRPP ⇌ 6-Methylthioinosine-5'-monophosphate + PPi + H+  (cytosol)
   Genes: emu:EMQU_2706

5. 6-Thioinosine 5'-Monophosphate:Diphosphate Phospho-D-Ribosyltransferase, EC 2.4.2.8
   Mercaptopurine + PRPP ⇌ 6-Thioinosine 5'-monophosphate + PPi + H+  (cytosol)
   Genes: emu:EMQU_2706

6. 6-thioinosine 5'-monophosphate:NAD+ oxidoreductase, EC 1.1.1.205
   6-Thioinosine 5'-monophosphate + H2O + NAD ⇌ 6-Thioxanthine 5'-monophosphate + NADH + H+  (cytosol)
   Genes: tdn:Suden_0770 or emu:EMQU_2871 or pfu:PF0285 or ppac:PAP_00535 or bmq:BMQ_0013

7. 6-Thioxanthine 5'-Monophosphate:L-Glutamine Amido-Ligase (Amp-Forming), EC 6.3.5.2
   H2O + ATP + L-Glutamine + 6-Thioxanthine 5'-monophosphate ⇌ 6-Thioguanosine monophosphate + PPi + AMP + L-Glutamate + 3 H+  (cytosol)
   Genes: lsz:JCM16776_0247 or emu:EMQU_0059

8. 6-Thioguanosine Monophosphate:Diphosphate Phospho-D-Ribosyltransferase, EC 2.4.2.8
   Thioguanine + PRPP ⇌ 6-Thioguanosine monophosphate + PPi + H+  (cytosol)
   Genes: emu:EMQU_2706

Genes: emu:EMQU_2355, sagp:V193_04415, emu:EMQU_0066, dau:Daud_2046, tdn:Suden_0770, emu:EMQU_2871, pfu:PF0285, ppac:PAP_00535, bmq:BMQ_0013, dfs:HGD76_05400, emu:EMQU_0198, emu:EMQU_2706, lsz:JCM16776_0247, emu:EMQU_0059